Benzoate degradation in Escherichia coli O104 H4 str Ec11 4987
Subsystem of AGORA2 Escherichia coli O104 H4 str Ec11 4987, a genome-scale metabolic model of Escherichia coli O104 H4 str Ec11 4987, version 2.01. It holds 3 reactions and 2 genes.

1. 3-oxoadipyl-CoA thiolase (3OXCOAT), EC 2.3.1.174
   CoA + 3-Oxoadipyl-CoA => Acetyl-CoA + Succinyl-CoA  (cytosol)

2. 1,2-dihydrodihydroxybenzoate dehydrogenase (BZDIOLDH), EC 1.3.1.25
   cis-1,2-dihydroxycyclohexa-3,5-diene-1-carboxylate + NAD+ => Catechol + CO2 + H+ + NADH  (cytosol)
   Genes: WP_000347664.1

3. benzoylformate carboxy-lyase (BZLFCL)
   Benzoylformate + H+ <=> Benzaldehyde + CO2  (cytosol)
   Genes: BAE69_RS01575